Beta-alanine metabolism in Escherichia coli DEC8C
Subsystem of AGORA2 Escherichia coli DEC8C, a genome-scale metabolic model of Escherichia coli DEC8C, version 2.01. It holds 8 reactions and 17 genes.

1. Aminobutyraldehyde Dehydrogenase, EC 1.2.1.-, 1.2.1.19, 1.2.1.3
   4-Aminobutanal + H2O + NAD+ → 4-Aminobutanoate + 2 H+ + NADH  (cytosol)
   Genes: (WP_001075711.1 or WP_000115913.1 or WP_000183978.1) or ECDEC8C_RS11455 or (ECDEC8C_RS24820 or WP_001289165.1 or WP_000799956.1) or ECDEC8C_RS11310

2. 4-Aminobutyraldehyde:nad[c]+ oxidoreductase, EC 1.2.1.3
   4-Aminobutanal + H2O + NADP+ ⇌ 4-Aminobutanoate + 2 H+ + NADPH  (cytosol)
   Genes: WP_000115913.1 or WP_000183978.1 or WP_001075711.1

3. Aspartate 1-Decarboxylase, EC 4.1.1.11, 4.1.1.15
   L-aspartate + H+ → beta-alanine + CO2  (cytosol)
   Genes: 868172.3.265.peg

4. beta-Alanyl-N(pai)-methyl-L-histidine hydrolase
   Anserine + H2O ⇌ 3-Methylhistidine + beta-alanine  (cytosol)
   Genes: WP_000444561.1

5. N-(D-1-carboxyethyl)-beta-alanine:NAD+ oxidoreductase(beta-alanine-forming)
   beta-Alanopine + H2O + NAD+ ⇌ beta-alanine + H+ + NADH + Pyruvate  (cytosol)
   Genes: WP_000624375.1 or ECDEC8C_RS00910

6. N-Acetyl-beta-alanine amidohydrolase
   H2O + N-Acetyl-beta-alanine ⇌ Acetate + beta-alanine  (cytosol)
   Genes: WP_000271153.1 or WP_001324786.1 or ECDEC8C_RS04535

7. beta-Alanyl-CoA cmmonia-lyase
   beta-Alanyl-CoA ⇌ H+ + Ammonium + acryloyl-CoA(4-)  (cytosol)
   Genes: ECDEC8C_RS27890 or WP_001230069.1

8. Beta-Aminopropion Aldehyde:NAD+ Oxidoreductase
   beta-Aminopropion aldehyde + H2O + NAD+ → beta-alanine + 2 H+ + NADH  (cytosol)
   Genes: (WP_000115913.1 or WP_000183978.1 or WP_001075711.1) or ECDEC8C_RS11310